One subsystem of 860.19 (emmamglass/PATHGENN), a genome-scale metabolic model of Fusobacterium periodonticum: 9 reactions and 9 genes.
The model file names no subsystems; reactions are grouped by the subsystem or pathway that their identifiers have in BiGG, VMH, KEGG or MetaCyc, so a group may be only a fragment of its pathway.
The model names genes by KEGG entries, such as vro:BSZ04_04055. These are probably homologs, not this organism's own genes.

1. GTP 7,8-8,9-dihydrolase (diphosphate-forming), EC 3.5.4.25
   3 H2O + GTP → Formate + 2,5-Diamino-6-(5'-phosphoribosylamino)-4-pyrimidineone + PPi + 3 H+  (cytosol)
   Genes: vro:BSZ04_04055 or fpei:C4N17_07095

2. 2,5-Diamino-6-hydroxy-4-(5-phosphoribosylamino)-pyrimidine 2-aminohydrolase, EC 3.5.4.26
   H2O + H+ + 2,5-Diamino-6-(5'-phosphoribosylamino)-4-pyrimidineone → 5-Amino-6--5-phosphoribosylaminouracil + NH3  (cytosol)
   Genes: fpei:C4N17_07110

3. 5-Amino-6-(5-Phosphoribitylamino)Uracil:Nadp+ 1'-Oxidoreductase, EC 1.1.1.193
   5-Amino-6--5-phosphoribitylaminouracil + NADP ⇌ NADPH + H+ + 5-Amino-6--5-phosphoribosylaminouracil  (cytosol)
   Genes: fpei:C4N17_07110

4. 3,4-Dihydroxy-2-butanone 4-phosphate synthase, EC 4.1.99.12
   D-Ribulose5-phosphate → 3-4-dihydroxy-2-butanone4-phosphate + Formate + H+  (cytosol)
   Genes: fpei:C4N17_07095

5. 5-amino-6-(D-ribitylamino)uracil butanedionetransferase, EC 2.5.1.78
   4--1-D-Ribitylamino-5-aminouracil + 3-4-dihydroxy-2-butanone4-phosphate → 2 H2O + Phosphate + H+ + 6-7-Dimethyl-8--1-D-ribityllumazine  (cytosol)
   Genes: fpd:CTM68_02640

6. 6,7-Dimethyl-8-(1-D-ribityl)lumazine:6,7-dimethyl-8-(1-D-ribityl), EC 2.5.1.9
   2 6-7-Dimethyl-8--1-D-ribityllumazine + H+ → Riboflavin + 4--1-D-Ribitylamino-5-aminouracil  (cytosol)
   Genes: fnu:FN1507 or fpd:CTM68_02625

7. ATP:riboflavin 5'-phosphotransferase, EC 2.7.1.26
   ATP + Riboflavin ⇌ ADP + FMN  (cytosol)
   Genes: sbr:SY1_23010 or fpei:C4N17_02480

8. ATP:FMN adenylyltransferase, EC 2.7.7.2
   ATP + FMN → PPi + FAD  (cytosol)
   Genes: sbr:SY1_23010 or fpei:C4N17_02480

9. 5-amino-6-(5-phosphoribitylamino)uracil phosphatase, EC 3.1.3.-, 3.1.3.104
   H2O + 5-Amino-6--5-phosphoribitylaminouracil → Phosphate + 4--1-D-Ribitylamino-5-aminouracil  (cytosol)
   Genes: fpei:C4N17_02790

Genes: vro:BSZ04_04055, fpei:C4N17_07095, fnu:FN1507, fpd:CTM68_02625, sbr:SY1_23010, fpei:C4N17_02480, fpei:C4N17_07110, fpei:C4N17_02790, fpd:CTM68_02640

Subsystem: Riboflavin metabolism